Glyoxylate and dicarboxylate metabolism in an organism or community that the file does not name
Subsystem of allOutput (diCenzo-GC/S_meliloti_pSymA_swapping), a genome-scale metabolic model of an organism or community that the file does not name. It holds 19 reactions and 49 genes.
The model file names no subsystems; reactions are grouped by the subsystem or pathway that their identifiers have in BiGG, VMH, KEGG or MetaCyc, so a group may be only a fragment of its pathway.

reaction | equation | compartment | EC | gene rule | PMID
rxn00006_c0: hydrogen-peroxide:hydrogen-peroxide oxidoreductase | 2 H2O2 -> 2 H2O + O2 | cytosol | 1.11.1.21, 1.11.1.6 | (Annotated_BL225C.CDS.13366 or Annotated_BL225C.CDS.10912 or smc00819) or (((smb20007) or smc00819)) | -
rxn00328_c0: 4-Hydroxy-2-oxoglutarate glyoxylate-lyase | 4-Hydroxy-2-oxoglutarate <-> Glyoxalate + Pyruvate | cytosol | 4.1.3.16, 4.1.3.42 | (smc02043 or smc03153) or ((smc02043 or smc03153)) | -
rxn00010_c0: Glyoxylate carboxy-lyase (dimerizing) | H+ + 2 Glyoxalate -> CO2 + Tartronate semialdehyde | cytosol | 4.1.1.47 | Annotated_BL225C.CDS.13546 or ((smb20681)) | -
rxn01015_c0: Hydroxypyruvate ketol-isomerase | Hydroxypyruvate <-> Tartronate semialdehyde | cytosol | 5.3.1.22 | (Annotated_BL225C.CDS.13558 or Annotated_BL225C.CDS.13547) or (((smb20669) or (smb20680))) | -
rxn01280_c0: Glycerate NAD oxidoreductase | NAD + Glycerate <-> NADH + H+ + Tartronate semialdehyde | cytosol | 1.1.1.60 | (smc00133 or smc00274 or Annotated_BL225C.CDS.13559 or Annotated_BL225C.CDS.13548) or ((smc00133 or smc00274 or (smb20668) or (smb20679))) | -
rxn01281_c0: Glycerate NADP oxidoreductase | NADP + Glycerate <-> NADPH + H+ + Tartronate semialdehyde | cytosol | 1.1.1.60 | (smc00133 or smc00274 or Annotated_BL225C.CDS.13559 or Annotated_BL225C.CDS.13548) or ((smc00133 or smc00274 or (smb20668) or (smb20679))) | -
rxn00324_c0: Glycolate:NADP+ oxidoreductase | NADP + Glycolate <-> NADPH + H+ + Glyoxalate | cytosol | 1.1.1.26, 1.1.1.79 | (smc02849 and (smc00340 or smc02849 or smc01943 or Annotated_BL225C.CDS.12864)) or ((smc02849 and (smc00340 or smc02849 or smc01943 or (smb20535)))) | -
rxn00336_c0: Isocitrate glyoxylate-lyase | Isocitrate <-> Glyoxalate + Succinate | cytosol | 4.1.3.1 | smc00768 or (smc00768) | -
rxn00512_c0: Glycolate:NAD+ oxidoreductase | NAD + Glycolate <-> NADH + H+ + Glyoxalate | cytosol | 1.1.1.26, 1.1.1.29, 1.1.99.14 | (smc02849 and (smc00340 or smc02849 or smc01943 or Annotated_BL225C.CDS.12864)) or ((smc02849 and (smc00340 or smc02849 or smc01943 or (smb20535)))) | -
rxn00691_c0: 10-Formyltetrahydrofolate amidohydrolase | H2O + 10-Formyltetrahydrofolate -> Tetrahydrofolate + H+ + Formate | cytosol | 3.5.1.10 | (smc03205 or smc04154) or ((smc03205 or smc04154) or (Annotated_BL225C.CDS.11399)) | -
rxn00371: Formate:NAD+ oxidoreductase | NAD + Formate -> NADH + CO2 | cytosol | 1.17.1.9, 1.2.1.2 | ((smc02524 and smc02525 and smc04444 and smc03085 and smc03086) or (Annotated_BL225C.CDS.10927 and Annotated_BL225C.CDS.10928 and Annotated_BL225C.CDS.10929 and Annotated_BL225C.CDS.10930)) or (((smc02524 and smc02525 and smc04444 and smc03085 and smc03086)) or ((Annotated_BL225C.CDS.10926) or (Annotated_BL225C.CDS.7063))) | -
rxn00371_c0: Formate:NAD+ oxidoreductase | NAD + Formate -> NADH + CO2 | cytosol | 1.17.1.9, 1.2.1.2 | ((smc00609 or Annotated_BL225C.CDS.10929 or Annotated_BL225C.CDS.11203 or smc03085) or (((smc02524 and smc02525 and smc04444 and smc03085 and smc03086)) or ((Annotated_BL225C.CDS.10926) or (Annotated_BL225C.CDS.7063)))) or (((smc02524 and smc02525 and smc04444 and smc03085 and smc03086)) or ((Annotated_BL225C.CDS.10926) or (Annotated_BL225C.CDS.7063))) | -
rxn00979_c0: glycolaldehyde:NAD+ oxidoreductase | NAD + H2O + Glycolaldehyde -> NADH + 2 H+ + Glycolate | cytosol | 1.2.1.21 | unknown gene | -
rxn00333_c0: (S)-2-Hydroxy-acid:oxygen 2-oxidoreductase | O2 + Glycolate -> H2O2 + Glyoxalate | cytosol | 1.1.3.15 | (smc00832 and smc00833 and smc00926) or ((smc00832 and smc00833 and smc00926)) | -
rxn00980_c0: 2-Phosphoglycolate phosphohydrolase | H2O + 2-Phosphoglycolate -> H+ + Phosphate + Glycolate | cytosol | 3.1.3.18 | (smc00079 or smc00151) or ((smc00079 or smc00151)) | -
rxn01453_c0: 3 Hydroxybutanoyl CoA NADP oxidoreductase | NADP + (R)-3-Hydroxybutanoyl-CoA <-> NADPH + H+ + Acetoacetyl-CoA | cytosol | 1.1.1.36 | smc03878 or (smc03878) | -
rxn01847_c0: meso-Tartaric acid:NAD+ oxidoreductase | NAD + meso-Tartrate <-> NADH + H+ + Oxaloglycolate | cytosol | 1.1.1.93 | Annotated_BL225C.CDS.10619 and Annotated_BL225C.CDS.10619 | -
rxn04143_c0: tartrate dehydrogenase | NAD + Tartrate <-> NADH + H+ + Oxaloglycolate | cytosol | 1.1.1.93 | Annotated_BL225C.CDS.10619 and Annotated_BL225C.CDS.10619 | -
rxn02168_c0: (3R)-3-Hydroxybutanoyl-CoA hydro-lyase | (R)-3-Hydroxybutanoyl-CoA <-> H2O + Crotonyl-CoA | cytosol | 4.2.1.55 | (Annotated_BL225C.CDS.11785 or smc04398) or ((smc04398)) | -

Genes: Annotated_BL225C.CDS.13366, Annotated_BL225C.CDS.10912, smc00819, smb20007, Annotated_BL225C.CDS.13546, smb20681, smc02849, smc00340, smc01943, Annotated_BL225C.CDS.12864, smb20535, smc02043, smc03153, smc00832, smc00833, smc00926, smc00768, smc02524, smc02525, smc04444, smc03085, smc03086, Annotated_BL225C.CDS.10927, Annotated_BL225C.CDS.10928, Annotated_BL225C.CDS.10929, Annotated_BL225C.CDS.10930, Annotated_BL225C.CDS.10926, Annotated_BL225C.CDS.7063, smc00609, Annotated_BL225C.CDS.11203, smc03205, smc04154, Annotated_BL225C.CDS.11399, smc00079, smc00151, Annotated_BL225C.CDS.13558, Annotated_BL225C.CDS.13547, smb20669, smb20680, smc00133, smc00274, Annotated_BL225C.CDS.13559, Annotated_BL225C.CDS.13548, smb20668, smb20679, smc03878, Annotated_BL225C.CDS.10619, Annotated_BL225C.CDS.11785, smc04398